A KEGG organism pathway
Organism: Candidatus Nitrososphaera gargensis (Prokaryotes > Archaea > Nitrososphaerota > Nitrososphaera)
The steps and any description are KEGG's general ones. This genome's genes are matched to them by orthology.

[Reaction sequence 1]
Step 1: UMP <=> UDP. ATP + UMP <=> ADP + UDP (R00158, EC 2.7.4.22). Catalysed by uridylate kinase: pyrH (Ngar_c26320).
Step 2: UDP <=> UTP. ATP + UDP <=> ADP + UTP (R00156, EC 2.7.4.6). Catalysed by nucleoside-diphosphate kinase: Ngar_c28280.
Step 3: UTP => CTP. ATP + UTP + Ammonia <=> ADP + Orthophosphate + CTP (R00571, EC 6.3.4.2). Catalysed by CTP synthase: pyrG (Ngar_c16570). Alternatively: ATP + UTP + L-Glutamine + H2O <=> ADP + Orthophosphate + CTP + L-Glutamate (R00573, EC 6.3.4.2). Catalysed by CTP synthase: pyrG.
Step 4: CTP <=> CDP. ATP + CDP <=> ADP + CTP (R00570, EC 2.7.4.6). Catalysed by nucleoside-diphosphate kinase: Ngar_c28280.

[Reaction sequence 2]
Step 1: IMP => N6-(1,2-Dicarboxyethyl)-AMP. GTP + IMP + L-Aspartate <=> GDP + Orthophosphate + N6-(1,2-Dicarboxyethyl)-AMP (R01135, EC 6.3.4.4). Catalysed by adenylosuccinate synthase: purA (Ngar_c34310).
Step 2: N6-(1,2-Dicarboxyethyl)-AMP => AMP. N6-(1,2-Dicarboxyethyl)-AMP <=> Fumarate + AMP (R01083, EC 4.3.2.2). Catalysed by adenylosuccinate lyase: purB (Ngar_c04510).
Step 3: AMP <=> ADP. ATP + AMP <=> 2 ADP (R00127, EC 2.7.4.3). Catalysed by adenylate kinase: adkA (Ngar_c02030); adenylate kinase: Ngar_c32100.
Step 4: ADP <=> ATP. ATP + NDP <=> ADP + Nucleoside triphosphate (R00331, EC 2.7.4.6). Catalysed by nucleoside-diphosphate kinase: Ngar_c28280.

[Reaction sequence 3]
Step 1: ADP => dADP. dADP + Thioredoxin disulfide + H2O <=> Thioredoxin + ADP (R02017, EC 1.17.4.1). Catalysed by ribonucleoside-diphosphate reductase alpha chain: nrdZ (Ngar_c00250).
Step 2: dADP <=> dATP. ATP + dADP <=> ADP + dATP (R01137, EC 2.7.4.6). Catalysed by nucleoside-diphosphate kinase: Ngar_c28280.
Step 3: New starting compound: GDP => dGDP. dGDP + Thioredoxin disulfide + H2O <=> GDP + Thioredoxin (R02019, EC 1.17.4.1). Catalysed by ribonucleoside-diphosphate reductase alpha chain: nrdZ.
Step 4: dGDP <=> dGTP. ATP + dGDP <=> ADP + dGTP (R01857, EC 2.7.4.6). Catalysed by nucleoside-diphosphate kinase: Ngar_c28280.
Step 5: New starting compound: CDP => dCDP. dCDP + Thioredoxin disulfide + H2O <=> Thioredoxin + CDP (R02024, EC 1.17.4.1). Catalysed by ribonucleoside-diphosphate reductase alpha chain: nrdZ.
Step 6: dCDP <=> dCTP. ATP + dCDP <=> ADP + dCTP (R02326, EC 2.7.4.6). Catalysed by nucleoside-diphosphate kinase: Ngar_c28280.
Step 7: New starting compound: UDP <=> dUDP. dUDP + Thioredoxin disulfide + H2O <=> Thioredoxin + UDP (R02018, EC 1.17.4.1). Catalysed by ribonucleoside-diphosphate reductase alpha chain: nrdZ.
Step 8: dUDP <=> dUTP. ATP + dUDP <=> ADP + dUTP (R02331, EC 2.7.4.6). Catalysed by nucleoside-diphosphate kinase: Ngar_c28280.

[Reaction sequence 4 (genes listed for only part of it)]
Step 1: IMP => Xanthosine 5'-phosphate. IMP + NAD+ + H2O <=> Xanthosine 5'-phosphate + NADH + H+ (R01130, EC 1.1.1.205). Catalysed by IMP dehydrogenase: guaB (Ngar_c30890).
Step 2: Xanthosine 5'-phosphate => GMP. ATP + Xanthosine 5'-phosphate + Ammonia <=> AMP + Diphosphate + GMP (R01230, EC 6.3.5.2). Catalysed by GMP synthase (glutamine-hydrolysing): guaA (Ngar_c31360). Alternatively: ATP + Xanthosine 5'-phosphate + L-Glutamine + H2O <=> AMP + Diphosphate + GMP + L-Glutamate (R01231, EC 6.3.5.2). Catalysed by GMP synthase (glutamine-hydrolysing): guaA.
Step 3: GMP <=> GDP. Reaction R00332. No gene is listed for this step.
Step 4: GDP <=> GTP. ATP + GDP <=> ADP + GTP (R00330, EC 2.7.4.6). Catalysed by nucleoside-diphosphate kinase: Ngar_c28280.

[Further reactions]
- dTMP => dTDP. ATP + dTMP <=> ADP + dTDP (R02094, EC 2.7.4.9). Catalysed by dTMP kinase: Ngar_c26340.
- dTDP <=> dTTP. ATP + dTDP <=> ADP + dTTP (R02093, EC 2.7.4.6). Catalysed by nucleoside-diphosphate kinase: Ngar_c28280.
- Adenine <=> AMP. AMP + Diphosphate <=> Adenine + 5-Phospho-alpha-D-ribose 1-diphosphate (R00190, EC 2.4.2.7). Catalysed by adenine phosphoribosyltransferase: apt (Ngar_c34410).
- Uridine => Uracil. Uridine + H2O <=> Uracil + D-Ribose (R01080, EC 3.2.2.3). Catalysed by uridine nucleosidase: Ngar_c25920.
- CMP <=> CDP. ATP + CMP <=> ADP + CDP (R00512, EC 2.7.4.25). Catalysed by CMP/dCMP kinase: Ngar_c02050.
- dCMP => dUMP. dCMP + H2O <=> dUMP + Ammonia (R01663, EC 3.5.4.12). Catalysed by dCMP deaminase: Ngar_c35110.
- dUMP => dUDP. ATP + dUMP <=> ADP + dUDP (R02098, EC 2.7.4.9). Catalysed by dTMP kinase: Ngar_c26340.
- dCMP <=> dCDP. ATP + dCMP <=> ADP + dCDP (R01665, EC 2.7.4.25). Catalysed by CMP/dCMP kinase: Ngar_c02050.
- ATP => dATP. ATP + Formate <=> dATP + CO2 + H2O (R11634, EC 1.1.98.6). Catalysed by ribonucleoside-triphosphate reductase (formate): Ngar_c00240.
- GTP => dGTP. GTP + Formate <=> dGTP + CO2 + H2O (R11633, EC 1.1.98.6). Catalysed by ribonucleoside-triphosphate reductase (formate): Ngar_c00240.
- UTP => dUTP. UTP + Formate <=> dUTP + CO2 + H2O (R11635, EC 1.1.98.6). Catalysed by ribonucleoside-triphosphate reductase (formate): Ngar_c00240.
- CTP => dCTP. CTP + Formate <=> dCTP + CO2 + H2O (R11636, EC 1.1.98.6). Catalysed by ribonucleoside-triphosphate reductase (formate): Ngar_c00240.
- XTP => Xanthosine 5'-phosphate. XTP + H2O <=> Xanthosine 5'-phosphate + Diphosphate (R02720, EC 3.6.1.66). Catalysed by XTP/dITP diphosphohydrolase: Ngar_c01480.
- dIDP <=> dITP. ATP + dIDP <=> ADP + dITP (R03530, EC 2.7.4.6). Catalysed by nucleoside-diphosphate kinase: Ngar_c28280.
- dITP => 2'-Deoxyinosine 5'-phosphate. dITP + H2O <=> 2'-Deoxyinosine 5'-phosphate + Diphosphate (R03531, EC 3.6.1.66). Catalysed by XTP/dITP diphosphohydrolase: Ngar_c01480.
- IDP <=> ITP. ATP + IDP <=> ADP + ITP (R00722, EC 2.7.4.6). Catalysed by nucleoside-diphosphate kinase: Ngar_c28280.
- dAMP <=> dADP. ATP + dAMP <=> ADP + dADP (R01547, EC 2.7.4.3). Catalysed by adenylate kinase: adkA; adenylate kinase: Ngar_c32100.

This pathway is Nucleotide metabolism - Candidatus Nitrososphaera gargensis.
KEGG pathway nga01232
Class: Pathway map

[Modules complete in this genome]
- Adenine ribonucleotide biosynthesis, IMP => ADP,ATP (M00049)
- Pyrimidine ribonucleotide biosynthesis, UMP => UDP/UTP,CDP/CTP (M00052)
